Tyrosine, Tryptophan, and Phenylalanine Metabolism in Escherichia coli str. K-12 substr. MG1655
Subsystem of cys_ana (SBRG/MetPath), a genome-scale metabolic model of Escherichia coli str. K-12 substr. MG1655. It holds 23 reactions and 24 genes.

1. 3-deoxy-D-arabino-heptulosonate 7-phosphate synthetase (DDPA), EC 2.5.1.54
   D-Erythrose 4-phosphate + H2O + Phosphoenolpyruvate → 2-Dehydro-3-deoxy-D-arabino-heptonate 7-phosphate + Phosphate  (cytosol)
   Genes: aroF or aroG or aroH

2. 3-dehydroquinate synthase (DHQS), EC 4.2.3.4
   2-Dehydro-3-deoxy-D-arabino-heptonate 7-phosphate → 3-Dehydroquinate + Phosphate  (cytosol)
   Genes: aroB

3. 3-dehydroquinate dehydratase, irreversible (DHQTi), EC 4.2.1.10
   3-Dehydroquinate → 3-Dehydroshikimate + H2O  (cytosol)
   Genes: aroD

4. Shikimate dehydrogenase (SHK3Dr), EC 1.1.1.25, 1.1.1.282
   3-Dehydroshikimate + H+ + Nicotinamide adenine dinucleotide phosphate - reduced ⇌ Nicotinamide adenine dinucleotide phosphate + Shikimate  (cytosol)
   Genes: ydiB or aroE

5. Shikimate kinase (SHKK), EC 2.7.1.71
   ATP + Shikimate → ADP + H+ + Shikimate 5-phosphate  (cytosol)
   Genes: aroK or aroL

6. 3-phosphoshikimate 1-carboxyvinyltransferase (PSCVT), EC 2.5.1.19
   Phosphoenolpyruvate + Shikimate 5-phosphate ⇌ 5-O-(1-Carboxyvinyl)-3-phosphoshikimate + Phosphate  (cytosol)
   Genes: aroA

7. Chorismate synthase (CHORS), EC 4.2.3.5
   5-O-(1-Carboxyvinyl)-3-phosphoshikimate → Chorismate + Phosphate  (cytosol)
   Genes: aroC

8. Anthranilate synthase (ANS), EC 4.1.3.27
   Chorismate + L-Glutamine → Anthranilate + L-Glutamate + H+ + Pyruvate  (cytosol)
   Genes: trpD and trpE

9. Acetyl-CoA:anthranilate acetyltransferase (ACANTHAT)
   Acetyl-CoA + Anthranilate → N-Acetylanthranilate + Coenzyme A  (cytosol)
   Genes: nhoA

10. Anthranilate phosphoribosyltransferase (ANPRT), EC 2.4.2.18
   Anthranilate + 5-Phospho-alpha-D-ribose 1-diphosphate → Diphosphate + N-(5-Phospho-D-ribosyl)anthranilate  (cytosol)
   Genes: trpD

11. Phosphoribosylanthranilate isomerase (irreversible) (PRAIi), EC 5.3.1.24
   N-(5-Phospho-D-ribosyl)anthranilate → 1-(2-Carboxyphenylamino)-1-deoxy-D-ribulose 5-phosphate  (cytosol)
   Genes: trpC

12. Indole-3-glycerol-phosphate synthase (IGPS), EC 4.1.1.48
   1-(2-Carboxyphenylamino)-1-deoxy-D-ribulose 5-phosphate + H+ → C'-(3-Indolyl)-glycerol 3-phosphate + CO2 + H2O  (cytosol)
   Genes: trpC

13. Tryptophan synthase (indoleglycerol phosphate) (TRPS1), EC 4.2.1.20
   C'-(3-Indolyl)-glycerol 3-phosphate + L-Serine → Glyceraldehyde 3-phosphate + H2O + L-Tryptophan  (cytosol)
   Genes: trpA and trpB

14. Tryptophanase (L-tryptophan) (TRPAS2), EC 4.1.99.1
   H2O + L-Tryptophan ⇌ Indole + Ammonium + Pyruvate  (cytosol)
   Genes: tnaA

15. Tryptophan synthase (indole) (TRPS2), EC 4.2.1.122, 4.2.1.20
   Indole + L-Serine → H2O + L-Tryptophan  (cytosol)
   Genes: trpA and trpB

16. Tryptophan synthase (indoleglycerol phosphate) (TRPS3), EC 4.1.2.8, 4.2.1.20
   C'-(3-Indolyl)-glycerol 3-phosphate → Glyceraldehyde 3-phosphate + Indole  (cytosol)
   Genes: trpA and trpB

17. Phenylalanine transaminase (PHETA1), EC 2.6.1.1, 2.6.1.5, 2.6.1.57
   2-Oxoglutarate + L-Phenylalanine ⇌ L-Glutamate + Phenylpyruvate  (cytosol)
   Genes: tyrB or aspC or ilvE

18. Tyrosine transaminase (TYRTA), EC 2.6.1.1, 2.6.1.5, 2.6.1.57
   2-Oxoglutarate + L-Tyrosine ⇌ 3-(4-Hydroxyphenyl)pyruvate + L-Glutamate  (cytosol)
   Genes: tyrB or aspC

19. Chorismate mutase (CHORM), EC 5.4.99.5
   Chorismate → Prephenate  (cytosol)
   Genes: pheA or tyrA

20. Prephenate dehydrogenase (PPND), EC 1.3.1.12
   Nicotinamide adenine dinucleotide + Prephenate → 3-(4-Hydroxyphenyl)pyruvate + CO2 + Nicotinamide adenine dinucleotide - reduced  (cytosol)
   Genes: tyrA

21. Prephenate dehydratase (PPNDH), EC 4.2.1.51, 4.2.1.91
   H+ + Prephenate → CO2 + H2O + Phenylpyruvate  (cytosol)
   Genes: pheA

22. Quinate dehydrogenase (QUINDH), EC 1.1.1.24, 1.1.1.282
   Nicotinamide adenine dinucleotide + Quinate ⇌ 3-Dehydroquinate + 2 H+ + Nicotinamide adenine dinucleotide - reduced  (cytosol)
   Genes: ydiB

23. Phospho-L-tyrosine phosphatase (periplasmic) (TYRPpp)
   H2O + Phosphotyrosine → Phosphate + L-Tyrosine  (periplasm)
   Genes: aphA

Genes: nhoA, trpD, trpE, pheA, tyrA, aroC, aroF, aroG, aroH, aroB, aroD, trpC, tyrB, aspC, ilvE, aroA, ydiB, aroE, aroK, aroL, tnaA, trpA, trpB, aphA